SRR9206081.asm1 (Gibbons-Lab/2021_microbiome_course_data): Transport, Inner Membrane (part 2 of 2)
Organism: an organism or community that the file does not name
223 reactions and 83 genes.
The model file names no subsystems; reactions are grouped by the subsystem or pathway that their identifiers have in BiGG, VMH, KEGG or MetaCyc, so a group may be only a fragment of its pathway.

123. Phosphatidate transport via ABC system (n-C14:1, periplasm) (PA141abcpp)
   ATP [cytosol] + H2O [cytosol] + 1,2-ditetradec-7-enoyl-sn-glycerol 3-phosphate [cytosol] -> ADP [cytosol] + H+ [cytosol] + 1,2-ditetradec-7-enoyl-sn-glycerol 3-phosphate [periplasm] + Phosphate [cytosol]
   Genes: k141_142_32

124. Phosphatidate transport via ABC system (n-C16:0, periplasm) (PA160abcpp)
   ATP [cytosol] + H2O [cytosol] + 1,2-dihexadecanoyl-sn-glycerol 3-phosphate [cytosol] -> ADP [cytosol] + H+ [cytosol] + 1,2-dihexadecanoyl-sn-glycerol 3-phosphate [periplasm] + Phosphate [cytosol]
   Genes: k141_142_32

125. Phosphatidate transport via ABC system (n-C16:1, periplasm) (PA161abcpp)
   ATP [cytosol] + H2O [cytosol] + 1,2-dihexadec-9-enoyl-sn-glycerol 3-phosphate [cytosol] -> ADP [cytosol] + H+ [cytosol] + 1,2-dihexadec-9-enoyl-sn-glycerol 3-phosphate [periplasm] + Phosphate [cytosol]
   Genes: k141_142_32

126. Phosphatidate transport via ABC system (n-C18:0, periplasm) (PA180abcpp)
   ATP [cytosol] + H2O [cytosol] + 1,2-dioctadecanoyl-sn-glycerol 3-phosphate [cytosol] -> ADP [cytosol] + H+ [cytosol] + 1,2-dioctadecanoyl-sn-glycerol 3-phosphate [periplasm] + Phosphate [cytosol]
   Genes: k141_142_32

127. Phosphatidate transport via ABC system (n-C18:1, periplasm) (PA181abcpp)
   ATP [cytosol] + H2O [cytosol] + 1,2-dioctadec-11-enoyl-sn-glycerol 3-phosphate [cytosol] -> ADP [cytosol] + H+ [cytosol] + 1,2-dioctadec-11-enoyl-sn-glycerol 3-phosphate [periplasm] + Phosphate [cytosol]
   Genes: k141_142_32

128. Phosphatidylethanolamine transport via ABC system (n-C12:0, periplasm) (PE120abcpp)
   ATP [cytosol] + H2O [cytosol] + Phosphatidylethanolamine (didodecanoyl, n-C12:0) [cytosol] -> ADP [cytosol] + H+ [cytosol] + Phosphatidylethanolamine (didodecanoyl, n-C12:0) [periplasm] + Phosphate [cytosol]
   Genes: k141_142_32

129. Phosphatidylethanolamine transport via ABC system (n-C14:0, periplasm) (PE140abcpp)
   ATP [cytosol] + H2O [cytosol] + Phosphatidylethanolamine (ditetradecanoyl, n-C14:0) [cytosol] -> ADP [cytosol] + H+ [cytosol] + Phosphatidylethanolamine (ditetradecanoyl, n-C14:0) [periplasm] + Phosphate [cytosol]
   Genes: k141_142_32

130. Phosphatidylethanolamine transport via ABC system (n-C14:1, periplasm) (PE141abcpp)
   ATP [cytosol] + H2O [cytosol] + Phosphatidylethanolamine (ditetradec-7-enoyl, n-C14:1) [cytosol] -> ADP [cytosol] + H+ [cytosol] + Phosphatidylethanolamine (ditetradec-7-enoyl, n-C14:1) [periplasm] + Phosphate [cytosol]
   Genes: k141_142_32

131. Phosphatidylethanolamine transport via ABC system (n-C16:0, periplasm) (PE160abcpp)
   ATP [cytosol] + H2O [cytosol] + Phosphatidylethanolamine (dihexadecanoyl, n-C16:0) [cytosol] -> ADP [cytosol] + H+ [cytosol] + Phosphatidylethanolamine (dihexadecanoyl, n-C16:0) [periplasm] + Phosphate [cytosol]
   Genes: k141_142_32

132. Phosphatidylethanolamine transport via ABC system (n-C16:1, periplasm) (PE161abcpp)
   ATP [cytosol] + H2O [cytosol] + Phosphatidylethanolamine (dihexadec-9enoyl, n-C16:1) [cytosol] -> ADP [cytosol] + H+ [cytosol] + Phosphatidylethanolamine (dihexadec-9enoyl, n-C16:1) [periplasm] + Phosphate [cytosol]
   Genes: k141_142_32

133. Phosphatidylethanolamine transport via ABC system (n-C18:0, periplasm) (PE180abcpp)
   ATP [cytosol] + H2O [cytosol] + Phosphatidylethanolamine (dioctadecanoyl, n-C18:0) [cytosol] -> ADP [cytosol] + H+ [cytosol] + Phosphatidylethanolamine (dioctadecanoyl, n-C18:0) [periplasm] + Phosphate [cytosol]
   Genes: k141_142_32

134. Phosphatidylethanolamine transport via ABC system (n-C18:1, periplasm) (PE181abcpp)
   ATP [cytosol] + H2O [cytosol] + Phosphatidylethanolamine (dioctadec-11-enoyl, n-C18:1) [cytosol] -> ADP [cytosol] + H+ [cytosol] + Phosphatidylethanolamine (dioctadec-11-enoyl, n-C18:1) [periplasm] + Phosphate [cytosol]
   Genes: k141_142_32

135. Phosphatidylglycerol transport via ABC system (n-C12:0, periplasm) (PG120abcpp)
   ATP [cytosol] + H2O [cytosol] + Phosphatidylglycerol (didodecanoyl, n-C12:0) [cytosol] -> ADP [cytosol] + H+ [cytosol] + Phosphatidylglycerol (didodecanoyl, n-C12:0) [periplasm] + Phosphate [cytosol]
   Genes: k141_142_32

136. Phosphatidylglycerol transport via ABC system (n-C14:0, periplasm) (PG140abcpp)
   ATP [cytosol] + H2O [cytosol] + Phosphatidylglycerol (ditetradecanoyl, n-C14:0) [cytosol] -> ADP [cytosol] + H+ [cytosol] + Phosphatidylglycerol (ditetradecanoyl, n-C14:0) [periplasm] + Phosphate [cytosol]
   Genes: k141_142_32

137. Phosphatidylglycerol transport via ABC system (n-C14:1, periplasm) (PG141abcpp)
   ATP [cytosol] + H2O [cytosol] + Phosphatidylglycerol (ditetradec-7-enoyl, n-C14:1) [cytosol] -> ADP [cytosol] + H+ [cytosol] + Phosphatidylglycerol (ditetradec-7-enoyl, n-C14:1) [periplasm] + Phosphate [cytosol]
   Genes: k141_142_32

138. Phosphatidylglycerol transport via ABC system (n-C16:0, periplasm) (PG160abcpp)
   ATP [cytosol] + H2O [cytosol] + Phosphatidylglycerol (dihexadecanoyl, n-C16:0) [cytosol] -> ADP [cytosol] + H+ [cytosol] + Phosphatidylglycerol (dihexadecanoyl, n-C16:0) [periplasm] + Phosphate [cytosol]
   Genes: k141_142_32

139. Phosphatidylglycerol transport via ABC system (n-C16:1, periplasm) (PG161abcpp)
   ATP [cytosol] + H2O [cytosol] + Phosphatidylglycerol (dihexadec-9-enoyl, n-C16:1) [cytosol] -> ADP [cytosol] + H+ [cytosol] + Phosphatidylglycerol (dihexadec-9-enoyl, n-C16:1) [periplasm] + Phosphate [cytosol]
   Genes: k141_142_32

140. Phosphatidylglycerol transport via ABC system (n-C18:0, periplasm) (PG180abcpp)
   ATP [cytosol] + H2O [cytosol] + Phosphatidylglycerol (dioctadecanoyl, n-C18:0) [cytosol] -> ADP [cytosol] + H+ [cytosol] + Phosphatidylglycerol (dioctadecanoyl, n-C18:0) [periplasm] + Phosphate [cytosol]
   Genes: k141_142_32

141. Phosphatidylglycerol transport via ABC system (n-C18:1, periplasm) (PG181abcpp)
   ATP [cytosol] + H2O [cytosol] + Phosphatidylglycerol (dioctadec-11-enoyl, n-C18:1) [cytosol] -> ADP [cytosol] + H+ [cytosol] + Phosphatidylglycerol (dioctadec-11-enoyl, n-C18:1) [periplasm] + Phosphate [cytosol]
   Genes: k141_142_32

142. Phosphatidylglycerophosphate transport via ABC system (n-C12:0, periplasm) (PGP120abcpp)
   ATP [cytosol] + H2O [cytosol] + Phosphatidylglycerophosphate (didodecanoyl, n-C12:0) [cytosol] -> ADP [cytosol] + H+ [cytosol] + Phosphatidylglycerophosphate (didodecanoyl, n-C12:0) [periplasm] + Phosphate [cytosol]
   Genes: k141_142_32

143. Phosphatidylglycerophosphate transport via ABC system (n-C14:0, periplasm) (PGP140abcpp)
   ATP [cytosol] + H2O [cytosol] + Phosphatidylglycerophosphate (ditetradecanoyl, n-C14:0) [cytosol] -> ADP [cytosol] + H+ [cytosol] + Phosphatidylglycerophosphate (ditetradecanoyl, n-C14:0) [periplasm] + Phosphate [cytosol]
   Genes: k141_142_32

144. Phosphatidylglycerophosphate transport via ABC system (n-C14:1, periplasm) (PGP141abcpp)
   ATP [cytosol] + H2O [cytosol] + Phosphatidylglycerophosphate (ditetradec-7-enoyl, n-C14:1) [cytosol] -> ADP [cytosol] + H+ [cytosol] + Phosphatidylglycerophosphate (ditetradec-7-enoyl, n-C14:1) [periplasm] + Phosphate [cytosol]
   Genes: k141_142_32

145. Phosphatidylglycerophosphate transport via ABC system (n-C16:0, periplasm) (PGP160abcpp)
   ATP [cytosol] + H2O [cytosol] + Phosphatidylglycerophosphate (dihexadecanoyl, n-C16:0) [cytosol] -> ADP [cytosol] + H+ [cytosol] + Phosphatidylglycerophosphate (dihexadecanoyl, n-C16:0) [periplasm] + Phosphate [cytosol]
   Genes: k141_142_32

146. Phosphatidylglycerophosphate transport via ABC system (n-C16:1, periplasm) (PGP161abcpp)
   ATP [cytosol] + H2O [cytosol] + Phosphatidylglycerophosphate (dihexadec-9-enoyl, n-C16:1) [cytosol] -> ADP [cytosol] + H+ [cytosol] + Phosphatidylglycerophosphate (dihexadec-9-enoyl, n-C16:1) [periplasm] + Phosphate [cytosol]
   Genes: k141_142_32

147. Phosphatidylglycerophosphate transport via ABC system (n-C18:0, periplasm) (PGP180abcpp)
   ATP [cytosol] + H2O [cytosol] + Phosphatidylglycerophosphate (dioctadecanoyl, n-C18:0) [cytosol] -> ADP [cytosol] + H+ [cytosol] + Phosphatidylglycerophosphate (dioctadecanoyl, n-C18:0) [periplasm] + Phosphate [cytosol]
   Genes: k141_142_32

148. Phosphatidylglycerophosphate transport via ABC system (n-C18:1, periplasm) (PGP181abcpp)
   ATP [cytosol] + H2O [cytosol] + Phosphatidylglycerophosphate (dioctadec-11-enoyl, n-C18:1) [cytosol] -> ADP [cytosol] + H+ [cytosol] + Phosphatidylglycerophosphate (dioctadec-11-enoyl, n-C18:1) [periplasm] + Phosphate [cytosol]
   Genes: k141_142_32

149. Phosphate transport in via three Na+ symporter (periplasm) (PIt7ipp)
   3 Sodium [periplasm] + Phosphate [periplasm] -> 3 Sodium [cytosol] + Phosphate [cytosol]
   Genes: k141_23_13

150. Inorganic diphosphatase (one proton translocation) (periplasm) (PPA_1pp), EC 3.6.1.1
   H2O [cytosol] + Diphosphate [cytosol] -> H+ [periplasm] + 2 Phosphate [cytosol]
   Genes: k141_142_6

151. L-Prolinylglycine (Pro-Gly) transport via ABC system (periplasm) (PROGLYabcpp)
   ATP [cytosol] + H2O [cytosol] + L-Prolinylglycine [periplasm] -> ADP [cytosol] + H+ [cytosol] + Phosphate [cytosol] + L-Prolinylglycine [cytosol]
   Genes: k141_110_138

152. L-proline transport via ABC system (periplasm) (PROabcpp)
   ATP [cytosol] + H2O [cytosol] + L-Proline [periplasm] -> ADP [cytosol] + H+ [cytosol] + Phosphate [cytosol] + L-Proline [cytosol]
   Genes: k141_108_62 or k141_122_5 or k141_49_155 or (k141_122_5 and k141_122_6) or (k141_122_5 and k141_122_6 and k141_122_7)

153. Putrescine transport via ABC system (periplasm) (PTRCabcpp), EC 3.6.3.31
   ATP [cytosol] + H2O [cytosol] + Putrescine [periplasm] -> ADP [cytosol] + H+ [cytosol] + Phosphate [cytosol] + Putrescine [cytosol]
   Genes: k141_10_16 or (k141_10_16 and k141_10_17) or (k141_10_16 and k141_10_18) or (k141_10_18 and k141_132_38) or (k141_10_16 and k141_10_17 and k141_10_18) or (k141_10_17 and k141_10_18 and k141_116_14) or (k141_10_17 and k141_10_18 and k141_132_38)

154. P methyltoluene passive diffusion (P_XYLtpp)
   P-methyltoluene [periplasm] -> P-methyltoluene [cytosol]

155. R 3 Hydroxyphenyl acid transport diffusion C100   periplasm (RHAP100tpp)
   3 Hydroxy 10 phenyldecanoic acid [periplasm] <-> 3 Hydroxy 10 phenyldecanoic acid [cytosol]

156. R 3 Hydroxyphenyl acid transport diffusion C50   periplasm (RHAP50tpp)
   3 Hydroxy 5 phenylpentanoic acic [periplasm] <-> 3 Hydroxy 5 phenylpentanoic acic [cytosol]

157. R 3 Hydroxyphenyl acid transport diffusion C60   periplasm (RHAP60tpp)
   3 Hydroxy 6 phenylhexanoic acid [periplasm] <-> 3 Hydroxy 6 phenylhexanoic acid [cytosol]

158. R 3 Hydroxyphenyl acid transport diffusion C70   periplasm (RHAP70tpp)
   3 Hydroxy 7 phenylheptanoic acid [periplasm] <-> 3 Hydroxy 7 phenylheptanoic acid [cytosol]

159. R 3 Hydroxyphenyl acid transport diffusion C80   periplasm (RHAP80tpp)
   3 Hydroxy 8 phenyloctanoic acid [periplasm] <-> 3 Hydroxy 8 phenyloctanoic acid [cytosol]

160. R 3 Hydroxyphenyl acid transport diffusion C90   periplasm (RHAP90tpp)
   3 Hydroxy 9 phenylnonanoic acid [periplasm] <-> 3 Hydroxy 9 phenylnonanoic acid [cytosol]

161. D-ribose transport via ABC system (periplasm) (RIBabcpp), EC 3.6.3.17
   ATP [cytosol] + H2O [cytosol] + D-Ribose [periplasm] -> ADP [cytosol] + H+ [cytosol] + Phosphate [cytosol] + D-Ribose [cytosol]
   Genes: k141_133_153 or k141_142_11 or k141_64_26

162. L-rhamnose transport via proton symport (periplasm) (RMNtpp)
   H+ [periplasm] + L-Rhamnose [periplasm] -> H+ [cytosol] + L-Rhamnose [cytosol]
   Genes: k141_2_20

163. Salmochelin S4 transport via ABC system periplasm (SALCHS4abcpp)
   ATP [cytosol] + H2O [cytosol] + Salmochelin-S4 [cytosol] -> ADP [cytosol] + H+ [cytosol] + Phosphate [cytosol] + Salmochelin-S4 [periplasm]
   Genes: k141_142_32

164. Sulfite transport via ABC system (periplasm) (SO3abcpp)
   ATP [cytosol] + H2O [cytosol] + Sulfite [periplasm] -> ADP [cytosol] + H+ [cytosol] + Phosphate [cytosol] + Sulfite [cytosol]
   Genes: k141_62_8

165. Sulfate transport via sodium symport (SO4t4pp_1)
   Sodium [periplasm] + Sulfate [periplasm] -> Sodium [cytosol] + Sulfate [cytosol]
   Genes: k141_64_3

166. Sucrose transport via PEP:Pyr  (periplasm) (SUCptspp)
   Phosphoenolpyruvate [cytosol] + Sucrose [periplasm] -> Pyruvate [cytosol] + Sucrose 6-phosphate [cytosol]
   Genes: k141_92_42

167. D-tartrate transport via proton symport (3 H) (periplasm) (TARTt2_3pp)
   3 H+ [periplasm] + D-tartrate [periplasm] -> 3 H+ [cytosol] + D-tartrate [cytosol]
   Genes: k141_55_7

168. Thymidine transport in via proton symport (periplasm) (THMDt2pp)
   H+ [periplasm] + Thymidine [periplasm] -> H+ [cytosol] + Thymidine [cytosol]
   Genes: k141_109_56

169. L-threonine transport via ABC system (periplasm) (THRabcpp)
   ATP [cytosol] + H2O [cytosol] + L-Threonine [periplasm] -> ADP [cytosol] + H+ [cytosol] + Phosphate [cytosol] + L-Threonine [cytosol]
   Genes: k141_62_6 or (k141_62_6 and k141_64_26)

170. Trinitrotoluene transport via diffusion  periplasm to cytosol  irreversible (TNTtpp)
   2 4 6 Trinitrotoluene [periplasm] -> 2 4 6 Trinitrotoluene [cytosol]

171. Toluene transport via diffusion (TOLtpp)
   Toluene [periplasm] -> Toluene [cytosol]

172. Trehalose transport via PEP:Pyr PTS (periplasm) (TREptspp), EC 2.7.1.69
   Phosphoenolpyruvate [cytosol] + Trehalose [periplasm] -> Pyruvate [cytosol] + Alpha,alpha'-Trehalose 6-phosphate [cytosol]
   Genes: k141_92_42

173. Tetracycline transport (TTRCYCt2pp)
   H+ [periplasm] + Tetracycline [periplasm] -> H+ [cytosol] + Tetracycline [cytosol]

174. Uric acid transporter (URATEtpp)
   H+ [periplasm] + Urate [periplasm] -> H+ [cytosol] + Urate [cytosol]
   Genes: k141_6_26

175. Uracil transport in via proton symport (periplasm) (URAt2pp)
   H+ [periplasm] + Uracil [periplasm] -> H+ [cytosol] + Uracil [cytosol]
   Genes: k141_42_45 or k141_6_26

176. Urea transport via facilitate diffusion (periplasm) (UREAtpp)
   Urea [periplasm] <-> Urea [cytosol]
   Genes: k141_87_5

177. Uridine transport in via proton symport (periplasm) (URIt2pp)
   H+ [periplasm] + Uridine [periplasm] -> H+ [cytosol] + Uridine [cytosol]
   Genes: k141_109_56

178. L-valine transport via ABC system (periplasm) (VALabcpp)
   ATP [cytosol] + H2O [cytosol] + L-Valine [periplasm] -> ADP [cytosol] + H+ [cytosol] + Phosphate [cytosol] + L-Valine [cytosol]
   Genes: k141_108_62 or k141_62_6 or (k141_49_155 and k141_62_6) or (k141_62_6 and k141_64_26)

179. Xanthine transport in via proton symport (periplasm) (XANt2pp)
   H+ [periplasm] + Xanthine [periplasm] -> H+ [cytosol] + Xanthine [cytosol]
   Genes: k141_42_45 or k141_6_26

180. Xanthosine transport via proton symport (periplasm) (XTSNt2rpp)
   H+ [periplasm] + Xanthosine [periplasm] -> H+ [cytosol] + Xanthosine [cytosol]
   Genes: k141_109_56

181. D-xylose transport in via proton symport (periplasm) (XYLt2pp)
   H+ [periplasm] + D-Xylose [periplasm] -> H+ [cytosol] + D-Xylose [cytosol]
   Genes: k141_109_120 or k141_26_81

182. 4-hydroxybenzoate transport out via antiporter (4HBZt3pp)
   4-Hydroxybenzoate [cytosol] + H+ [periplasm] -> 4-Hydroxybenzoate [periplasm] + H+ [cytosol]
   Genes: k141_10_59

183. UHBZ1t LPAREN pp RPAREN (UHBZ1t_pp)
   4-Hydroxybenzoate [periplasm] + H+ [periplasm] -> 4-Hydroxybenzoate [cytosol] + H+ [cytosol]

184. Autoinducer-2 ABC transporter (AI2abcpp)
   ATP [cytosol] + H2O [cytosol] + (2R,4S)-2-methyl-2,3,3,4-tetrahydroxytetrahydrofuran [periplasm] -> ADP [cytosol] + H+ [cytosol] + (2R,4S)-2-methyl-2,3,3,4-tetrahydroxytetrahydrofuran [cytosol] + Phosphate [cytosol]
   Genes: k141_64_26

185. Quorum signal AI-2 exporter (AI2tpp)
   (2R,4S)-2-methyl-2,3,3,4-tetrahydroxytetrahydrofuran [cytosol] -> (2R,4S)-2-methyl-2,3,3,4-tetrahydroxytetrahydrofuran [periplasm]

186. L-arabinose transport via ABC system (periplasm) (ARBabcpp), EC 3.6.3.17
   L-Arabinose [periplasm] + ATP [cytosol] + H2O [cytosol] -> ADP [cytosol] + L-Arabinose [cytosol] + H+ [cytosol] + Phosphate [cytosol]
   Genes: k141_133_153 or k141_15_18

187. L-arabinose transport via proton antiport (periplasm) (ARBt3ipp)
   L-Arabinose [cytosol] + H+ [periplasm] -> L-Arabinose [periplasm] + H+ [cytosol]
   Genes: k141_94_27

188. L-arabinose transport via proton symport (periplasm) (ARBt2rpp)
   L-Arabinose [periplasm] + H+ [periplasm] -> L-Arabinose [cytosol] + H+ [cytosol]
   Genes: k141_99_104

189. Arsenate reversible transport via symport (periplasm) (ASO4rt2rpp)
   Arsenate [periplasm] + H+ [periplasm] -> Arsenate [cytosol] + H+ [cytosol]
   Genes: k141_20_34

190. Arsenate transporter via sodium antiport (periplasm) (ASO4t4pp)
   Arsenate [cytosol] + Sodium [periplasm] -> Arsenate [periplasm] + Sodium [cytosol]
   Genes: k141_26_72

191. Cadmium (Cd+2) transport out via proton antiport (periplasm) (CD2t4pp)
   Cadmium [cytosol] + H+ [periplasm] + Potassium [periplasm] -> Cadmium [periplasm] + H+ [cytosol] + Potassium [cytosol]
   Genes: k141_44_18 or (k141_133_157 and k141_42_39)

192. Ammonium transport out via K+ antiport (periplasm) (NH4t4pp)
   Potassium [cytosol] + Ammonium [periplasm] -> Potassium [periplasm] + Ammonium [cytosol]
   Genes: k141_64_8

193. Cobalt transport out via proton antiporter (periplasm) (COBALTt4pp)
   Co2+ [cytosol] + H+ [periplasm] + Potassium [periplasm] -> Co2+ [periplasm] + H+ [cytosol] + Potassium [cytosol]
   Genes: k141_44_18 or (k141_133_157 and k141_42_39)

194. Iron(II) transport out via antiport (periplasm) (FE2t4pp)
   Fe2+ [cytosol] + H+ [periplasm] + Potassium [periplasm] -> Fe2+ [periplasm] + H+ [cytosol] + Potassium [cytosol]
   Genes: k141_44_18 or (k141_133_157 and k141_42_39)

195. Iron (II) transport via ABC system (GTP) (periplasm) (FE2Gabcpp)
   Fe2+ [periplasm] + GTP [cytosol] + H2O [cytosol] -> Fe2+ [cytosol] + GDP [cytosol] + H+ [cytosol] + Phosphate [cytosol]
   Genes: k141_91_131

196. H+/K+ gastric/non-gastric P-ATPase and ABC ATPase (periplasm) (HKtpp), EC 3.6.3.10, 3.6.3.12
   ATP [cytosol] + H2O [cytosol] + Potassium [periplasm] -> ADP [cytosol] + H+ [periplasm] + Potassium [cytosol] + Phosphate [cytosol]
   Genes: k141_60_1 and k141_60_2 and k141_60_3

197. Nickel transport out via antiport (periplasm) (NI2t4pp)
   H+ [periplasm] + Potassium [periplasm] + Nickel [cytosol] -> H+ [cytosol] + Potassium [cytosol] + Nickel [periplasm]
   Genes: k141_44_18 or (k141_133_157 and k141_42_39)

198. Zinc transport out via antiport (periplasm) (ZN2t4pp)
   H+ [periplasm] + Potassium [periplasm] + Zinc [cytosol] -> H+ [cytosol] + Potassium [cytosol] + Zinc [periplasm]
   Genes: k141_44_18 or (k141_133_157 and k141_42_39)

199. D-carnitine transport via ABC system (periplasm) (CRNDabcpp)
   ATP [cytosol] + D-Carnitine [periplasm] + H2O [cytosol] -> ADP [cytosol] + D-Carnitine [cytosol] + H+ [cytosol] + Phosphate [cytosol]
   Genes: (k141_122_5 and k141_122_6) or (k141_122_5 and k141_122_6 and k141_122_7)

200. L-carnitine/D-carnitine antiporter (periplasm) (CRNt8pp)
   D-Carnitine [cytosol] + L-Carnitine [periplasm] -> D-Carnitine [periplasm] + L-Carnitine [cytosol]

201. Chromate transport via ABC system (periplasm) (CRO4abcpp)
   ATP [cytosol] + Chromate [periplasm] + H2O [cytosol] -> ADP [cytosol] + Chromate [cytosol] + H+ [cytosol] + Phosphate [cytosol]
   Genes: k141_62_8

202. Chromate transport out via proton antiport (cytoplasm to periplasm) (CRO4t3pp)
   Chromate [cytosol] + H+ [periplasm] -> Chromate [periplasm] + H+ [cytosol]
   Genes: k141_124_10

203. L-cysteine export via ABC system (cytoplasm to periplasm) (CYSabc2pp), EC 3.6.3.21
   ATP [cytosol] + L-Cysteine [cytosol] + H2O [cytosol] -> ADP [cytosol] + L-Cysteine [periplasm] + H+ [cytosol] + Phosphate [cytosol]
   Genes: k141_109_14 or k141_142_32 or (k141_109_14 and k141_19_29) or (k141_10_1 and k141_19_29) or (k141_142_32 and k141_19_29)

204. L-cysteine uptake via ABC system (periplasm) (CYSabcpp), EC 3.6.3.21
   ATP [cytosol] + L-Cysteine [periplasm] + H2O [cytosol] -> ADP [cytosol] + L-Cysteine [cytosol] + H+ [cytosol] + Phosphate [cytosol]
   Genes: k141_142_11

205. D-arabinose transport via ABC system (periplasm) (DARBabcpp)
   D Arabinose [periplasm] + ATP [cytosol] + H2O [cytosol] -> ADP [cytosol] + D Arabinose [cytosol] + H+ [cytosol] + Phosphate [cytosol]
   Genes: k141_15_18

206. D-arabinose transport via proton antiport (periplasm) (DARBt3ipp)
   D Arabinose [cytosol] + H+ [periplasm] -> D Arabinose [periplasm] + H+ [cytosol]
   Genes: k141_94_27

207. D-arabinose transport via proton symport (periplasm) (DARBt2rpp)
   D Arabinose [periplasm] + H+ [periplasm] -> D Arabinose [cytosol] + H+ [cytosol]
   Genes: k141_99_104

208. Glycine betaine transport via ABC system (periplasm) (GLYBabcpp)
   ATP [cytosol] + Glycine betaine [periplasm] + H2O [cytosol] -> ADP [cytosol] + Glycine betaine [cytosol] + H+ [cytosol] + Phosphate [cytosol]
   Genes: k141_122_5 or (k141_122_5 and k141_122_6) or (k141_122_5 and k141_122_6 and k141_122_7)

209. Glycine betaine transport via proton antiport (periplasm) (GLYBt3pp)
   Glycine betaine [cytosol] + H+ [periplasm] -> Glycine betaine [periplasm] + H+ [cytosol]

210. Glycine transport in via sodium symport (periplasm) (GLYt4pp)
   Glycine [periplasm] + Sodium [periplasm] -> Glycine [cytosol] + Sodium [cytosol]
   Genes: k141_6_29

211. Glycine transport via facillitated diffusion (GLYtpp)
   Glycine [cytosol] <-> Glycine [periplasm]
   Genes: k141_87_5

212. Glutathione export via ABC system (cytoplasm to periplasm) (GTHRDabc2pp)
   ATP [cytosol] + Reduced glutathione [cytosol] + H2O [cytosol] -> ADP [cytosol] + Reduced glutathione [periplasm] + H+ [cytosol] + Phosphate [cytosol]
   Genes: k141_109_14 or k141_142_32 or (k141_109_14 and k141_19_29) or (k141_10_1 and k141_19_29) or (k141_142_32 and k141_19_29)

213. Reduced glutathione via ABC system (periplasm) (GTHRDabcpp)
   ATP [cytosol] + Reduced glutathione [periplasm] + H2O [cytosol] -> ADP [cytosol] + Reduced glutathione [cytosol] + H+ [cytosol] + Phosphate [cytosol]
   Genes: k141_22_2

214. L-lysine transport via ABC system (periplasm) (LYSabcpp), EC 3.6.3.21
   ATP [cytosol] + H2O [cytosol] + L-Lysine [periplasm] -> ADP [cytosol] + H+ [cytosol] + L-Lysine [cytosol] + Phosphate [cytosol]
   Genes: k141_142_11 or k141_62_8

215. L-lysine transport out via proton antiport (cytoplasm to periplasm) (LYSt3pp)
   H+ [periplasm] + L-Lysine [cytosol] -> H+ [cytosol] + L-Lysine [periplasm]
   Genes: k141_42_81

216. Melibiose transport in via symport (periplasm) (MELIBt2pp)
   H+ [periplasm] + Melibiose [periplasm] -> H+ [cytosol] + Melibiose [cytosol]

217. Melibiose transport in via antiport (periplasm) (MELIBt3ipp)
   H+ [periplasm] + Melibiose [cytosol] -> H+ [cytosol] + Melibiose [periplasm]
   Genes: k141_94_27

218. Manganese transport in via permease (no H+) (MN2tipp)
   Manganese [cytosol] -> Manganese [periplasm]
   Genes: k141_113_177

219. Manganese (Mn+2) transport in via proton symport (periplasm) (MNt2pp)
   H+ [periplasm] + Manganese [periplasm] -> H+ [cytosol] + Manganese [cytosol]
   Genes: k141_58_14 or k141_92_59

220. Protoheme transport via ABC system  periplasm to cytosol (PHEME2abcpp)
   ATP [cytosol] + H2O [cytosol] + Protoheme [periplasm] -> ADP [cytosol] + H+ [cytosol] + Protoheme [cytosol] + Phosphate [cytosol]
   Genes: k141_133_216 and k141_49_100

221. Protoheme transport via ABC system (periplasm) (PHEMEabcpp), EC 3.6.3.41
   ATP [cytosol] + H2O [cytosol] + Protoheme [cytosol] -> ADP [cytosol] + H+ [cytosol] + Protoheme [periplasm] + Phosphate [cytosol]
   Genes: k141_22_2

222. Spermidine transport via ABC system (periplasm) (SPMDabcpp), EC 3.6.3.31
   ATP [cytosol] + H2O [cytosol] + Spermidine [periplasm] -> ADP [cytosol] + H+ [cytosol] + Phosphate [cytosol] + Spermidine [cytosol]
   Genes: k141_10_16 or (k141_10_16 and k141_10_17) or (k141_10_16 and k141_10_18) or (k141_10_16 and k141_10_17 and k141_10_18)

223. Spermidine transport out via proton antiport (periplasm) (SPMDt3pp)
   H+ [periplasm] + Spermidine [cytosol] -> H+ [cytosol] + Spermidine [periplasm]